Aminosugar metabolism in Bacillus subtilis subsp spizizenii TU B 10
Subsystem of AGORA2 Bacillus subtilis subsp spizizenii TU B 10, a genome-scale metabolic model of Bacillus subtilis subsp spizizenii TU B 10, version 2.01. It holds 14 reactions and 12 genes.

1. Phosphoacetylglucosamine Mutase, EC 5.4.2.3
   N-acetyl-D-glucosamine 6-phosphate(2-) <=> N-Acetyl-D-glucosamine 1-phosphate  (cytosol)

2. UDP-N-Acetylglucosamine Diphosphorylase, EC 2.7.7.23
   N-Acetyl-D-glucosamine 1-phosphate + H+ + UTP => Diphosphate + UDP-N-acetyl-alpha-D-glucosamine(2-)  (cytosol)

3. UDP-N-acetylglucosamine 2-epimerase, EC 5.1.3.14
   UDP-N-acetyl-alpha-D-glucosamine(2-) <=> UDP-N-acetyl-D-mannosamine  (cytosol)
   Genes: wecB [GYO_RS40225]

4. beta-1,4-N-acetylmannosaminyltransferase, EC 2.4.1.187
   UDP-N-acetyl-D-mannosamine + Undecaprenyl diphospho N-acetyl-glucosamine <=> N-Acetyl-beta-D-mannosaminyl-1,4-N-acetyl-D- glucosaminyldiphosphoundecaprenol + H+ + UDP  (cytosol)
   Genes: GYO_RS40280

5. UDP-N-acetyl-D-glucosamine 2-epimerase (Hydrolysis), EC 3.2.1.183, 5.1.3.14, 5.1.3.7
   H2O + UDP-N-acetyl-alpha-D-glucosamine(2-) <=> N-acetyl-D-mannosamine + H+ + UDP  (cytosol)
   Genes: wecB [GYO_RS40225]

6. N-acetylneuraminate synthase, EC 2.5.1.56, 4.1.3.19
   N-acetyl-D-mannosamine + H2O + Phosphoenolpyruvate => N-acetylneuraminate + phosphate  (cytosol)
   Genes: GYO_RS41445

7. CMP Sialic Acid Synthase, EC 2.7.7.43
   N-acetylneuraminate + CTP => CMP-N-acetyl-beta-neuraminate(2-) + Diphosphate  (cytosol)
   Genes: GYO_RS41435

8. UDP-N-Acetylglucosamine 4-Epimerase, EC 5.1.3.7
   UDP-N-acetyl-alpha-D-glucosamine(2-) <=> UDP-N-acetyl-D-galactosamine(2-)  (cytosol)
   Genes: GYO_RS27610 or galE [GYO_RS41980]

9. UDP-N-acetylglucosamine 1-carboxyvinyltransferase (EC 2.5.1.7)
   Phosphoenolpyruvate + UDP-N-acetyl-alpha-D-glucosamine(2-) <=> phosphate + UDP-N-acetyl-3-O-(1-carboxyvinyl)-D-glucosamine  (cytosol)
   Genes: murA [GYO_RS41035] or murA [GYO_RS40850]

10. N-Acetylglucosamine-6-Phosphate Deacetylase, EC 3.5.1.25
   N-acetyl-D-glucosamine 6-phosphate(2-) + H2O => Acetate + D-Glucosamine 6-phosphate  (cytosol)
   Genes: nagA [GYO_RS39835]

11. Glucosamine-6-Phosphate Deaminase, EC 3.5.99.6
   D-Glucosamine 6-phosphate + H2O => D-Fructose 6-phosphate + Ammonium  (cytosol)
   Genes: nagB [GYO_RS39840] or nagB [GYO_RS23720]

12. Glutamine-Fructose-6-Phosphate Transaminase, EC 2.6.1.16
   D-Fructose 6-phosphate + L-glutamine => D-Glucosamine 6-phosphate + L-glutamate  (cytosol)
   Genes: glmS [GYO_RS23465]

13. Hexosaminidase, EC 3.2.1.52
   N,N-diacetylchitobiose + H2O <=> 2 N-acetyl-D-glucosamine  (cytosol)
   Genes: GYO_RS23380

14. CDPglucose 4,6-hydro-lyase, EC 4.2.1.45
   CDPglucose => CDP-4-dehydro-6-deoxy-D-glucose + H2O  (cytosol)
   Genes: GYO_RS26365

Genes: GYO_RS41445, nagA, GYO_RS23380, GYO_RS26365, GYO_RS41435, nagB, glmS, GYO_RS40280, wecB, GYO_RS27610, galE, murA